ecModel_batch (SysBioChalmers/EnzymeConstrained_humanModels): genome-scale metabolic model of Homo sapiens
File ecModel_batch.mat in the GitHub repository SysBioChalmers/EnzymeConstrained_humanModels.
Automatically generated model for HOP-92

The model has 23497 reactions, 10400 metabolites and 2214 genes. Metabolites by compartment: cytosol 3413, extracellular 2750, mitochondria 1241, endoplasmic reticulum 819, boundary 669, peroxisome 584, lysosome 419, Golgi apparatus 342, nucleus 162, inner mitochondria 1.

Subsystems (reactions, genes):
- Transport reactions: 3437, 344
- Reactions with no subsystem: 1986, 1986
- Exchange/demand reactions: 1424, 10
- Leukotriene metabolism: 1016, 121
- Fatty acid oxidation: 968, 57
- Estrogen metabolism: 742, 30
- Fatty acid activation (cytosolic): 704, 6
- Fatty acid activation (endoplasmic reticular): 656, 6
- Arachidonic acid metabolism: 556, 58
- Nucleotide metabolism: 436, 143
- Purine metabolism: 429, 95
- Carnitine shuttle (mitochondrial): 425, 6
- Isolated: 387, 378
- Inositol phosphate metabolism: 332, 85
- Vitamin E metabolism: 332, 29
- Glycerophospholipid metabolism: 330, 75
- Carnitine shuttle (cytosolic): 330, 2
- Pyrimidine metabolism: 311, 60
- Beta oxidation of even-chain fatty acids (mitochondrial): 311, 12
- Glycerolipid metabolism: 300, 40
- Metabolism of xenobiotics by cytochrome P450: 299, 36
- Carnitine shuttle (endoplasmic reticular): 293, 6
- Keratan sulfate biosynthesis: 279, 18
- Phenylalanine, tyrosine and tryptophan biosynthesis: 268, 56
- Bile acid biosynthesis: 264, 63
- Acyl-CoA hydrolysis: 242, 5
- Sphingolipid metabolism: 233, 100
- Omega-3 fatty acid metabolism: 198, 39
- Prostaglandin biosynthesis: 189, 23
- N-glycan metabolism: 188, 61
- Lysine metabolism: 185, 51
- Keratan sulfate degradation: 173, 13
- Drug metabolism: 150, 21
- Arginine and proline metabolism: 148, 40
- Glycosphingolipid metabolism: 146, 58
- Tricarboxylic acid cycle and glyoxylate/dicarboxylate metabolism: 141, 42
- Protein modification: 133, 132
- Retinol metabolism: 129, 30
- Formation and hydrolysis of cholesterol esters: 126, 2
- Glycolysis / Gluconeogenesis: 120, 54
- Folate metabolism: 116, 20
- Omega-6 fatty acid metabolism: 115, 34
- Miscellaneous: 114, 37
- Acylglycerides metabolism: 114, 26
- Chondroitin / heparan sulfate biosynthesis: 112, 28
- Fatty acid biosynthesis (unsaturated): 112, 12
- Chondroitin sulfate degradation: 109, 14
- Fatty acid biosynthesis: 104, 17
- Propanoate metabolism: 102, 36
- Histidine metabolism: 101, 33
- Eicosanoid metabolism: 100, 18
- Valine, leucine, and isoleucine metabolism: 94, 40
- Pyruvate metabolism: 92, 32
- Protein degradation: 90, 18
- Pentose phosphate pathway: 88, 23
- Cysteine and methionine metabolism: 88, 35
- Glycine, serine and threonine metabolism: 74, 32
- Beta oxidation of even-chain fatty acids (peroxisomal): 73, 9
- Fatty acid elongation (even-chain): 70, 12
- Steroid metabolism: 69, 37
- Oxidative phosphorylation: 68, 103
- Nicotinate and nicotinamide metabolism: 66, 30
- Cholesterol metabolism: 66, 26
- Glycosphingolipid biosynthesis-ganglio series: 65, 17
- Tyrosine metabolism: 63, 19
- Glutathione metabolism: 63, 24
- Beta oxidation of odd-chain fatty acids (mitochondrial): 59, 11
- Beta oxidation of unsaturated fatty acids (n-9) (peroxisomal): 58, 9
- Biopterin metabolism: 55, 7
- Galactose metabolism: 54, 22
- Androgen metabolism: 54, 14
- Bile acid recycling: 50, 7
- Linoleate metabolism: 50, 11
- Glycosylphosphatidylinositol (GPI)-anchor biosynthesis: 49, 24
- Vitamin D metabolism: 47, 5
- Fatty acid biosynthesis (even-chain): 47, 5
- Beta oxidation of poly-unsaturated fatty acids (mitochondrial): 47, 11
- Ether lipid metabolism: 47, 23
- Pantothenate and CoA biosynthesis: 47, 11
- Metabolism of other amino acids: 46, 19
- Amino sugar and nucleotide sugar metabolism: 45, 28
- Starch and sucrose metabolism: 45, 16
- Fructose and mannose metabolism: 45, 21
- Beta oxidation of phytanic acid (peroxisomal): 44, 18
- Cholesterol biosynthesis 1 (Bloch pathway): 44, 18
- Beta oxidation of unsaturated fatty acids (n-9) (mitochondrial): 43, 13
- Fatty acid elongation (odd-chain): 42, 12
- Beta oxidation of di-unsaturated fatty acids (n-6) (mitochondrial): 41, 15
- Alanine, aspartate and glutamate metabolism: 39, 22
- Glycosphingolipid biosynthesis-lacto and neolacto series: 38, 16
- O-glycan metabolism: 36, 20
- Beta oxidation of unsaturated fatty acids (n-7) (mitochondrial): 36, 13
- Heparan sulfate degradation: 32, 11
- Pool reactions: 30, 12
- Beta oxidation of di-unsaturated fatty acids (n-6) (peroxisomal): 30, 11
- Cholesterol biosynthesis 3 (Kandustch-Russell pathway): 30, 9
- Fatty acid biosynthesis (odd-chain): 29, 1
- Pentose and glucuronate interconversions: 27, 12
- Butanoate metabolism: 26, 15
- Porphyrin metabolism: 26, 16
- Serotonin and melatonin biosynthesis: 26, 16
- C5-branched dibasic acid metabolism: 24, 3
- Carnitine shuttle (peroxisomal): 20, 6
- Beta-alanine metabolism: 20, 12
- Aminoacyl-tRNA biosynthesis: 20, 20
- Vitamin B6 metabolism: 20, 8
- Tryptophan metabolism: 19, 17
- Fatty acid desaturation (even-chain): 18, 4
- Phosphatidylinositol phosphate metabolism: 18, 12
- Terpenoid backbone biosynthesis: 17, 12
- Blood group biosynthesis: 17, 9
- Artificial: 16, 0
- Vitamin B12 metabolism: 15, 2
- Biotin metabolism: 14, 3
- Nitrogen metabolism: 14, 6
- Glycosphingolipid biosynthesis-globo series: 14, 12
- Beta oxidation of branched-chain fatty acids (mitochondrial): 13, 9
- Beta oxidation of unsaturated fatty acids (n-7) (peroxisomal): 12, 9
- Sulfur metabolism: 11, 6
- ROS detoxification: 10, 5
- Ascorbate and aldarate metabolism: 9, 7
- Ubiquinone synthesis: 9, 3
- Vitamin A metabolism: 8, 4
- Lipoic acid metabolism: 8, 3
- Riboflavin metabolism: 8, 7
- Thiamine metabolism: 5, 3
- Protein assembly: 4, 1
- Cholesterol biosynthesis 2: 4, 3
- Artificial reactions: 3, 0
- Urea cycle: 3, 1
- Heme degradation: 3, 2
- Fatty acid desaturation (odd-chain): 2, 1
- Heme synthesis: 2, 2
- Phenylalanine metabolism: 2, 1
- R group synthesis: 1, 0
- Beta oxidation of odd-chain fatty acids (peroxisomal): 1, 0
- Glucocorticoid biosynthesis: 1, 1
- Triacylglycerol synthesis: 1, 1
- Vitamin B2 metabolism: 1, 1
- CoA synthesis: 1, 1
- Exchange and demand reactions: 1, 0